One subsystem of iCHO2441 (HamedRst/GEM-engine), a genome-scale metabolic model of an organism or community that the file does not name: 77 reactions and 19 genes.
The model file names no subsystems; reactions are grouped by the subsystem or pathway that their identifiers have in BiGG, VMH, KEGG or MetaCyc, so a group may be only a fragment of its pathway.

1. acgagbside hs intracellular transport
   alpha GalNAc globoside [cytosol] ⇌ alpha GalNAc globoside [Golgi apparatus]

2. blood group intracellular transport
   Type IIIA glycolipid [Golgi apparatus] ⇌ Type IIIA glycolipid [cytosol]

3. blood group intracellular transport
   Type IIIAb [Golgi apparatus] ⇌ Type IIIAb [cytosol]

4. acgbgbside hs intracellular transport
   beta GalNAc globoside [cytosol] ⇌ beta GalNAc globoside [Golgi apparatus]

5. acn13acngalgbside hs intracellular transport
   sialyl (1,3) sialyl (2,6) galactosylgloboside [cytosol] ⇌ sialyl (1,3) sialyl (2,6) galactosylgloboside [Golgi apparatus]

6. acn23acngalgbside intracellular transport
   sialyl (2,3) sialyl (2,6) galactosylgloboside [cytosol] ⇌ sialyl (2,3) sialyl (2,6) galactosylgloboside [Golgi apparatus]

7. blood group intracellular transport
   3',8'-LD1 [Golgi apparatus] ⇌ 3',8'-LD1 [cytosol]

8. acnacngalgbside hs intracellular transport
   disialyl galactosylgloboside [cytosol] ⇌ disialyl galactosylgloboside [Golgi apparatus]

9. blood group intracellular transport
   VI3NeuAc-nLc6Cer [Golgi apparatus] ⇌ VI3NeuAc-nLc6Cer [cytosol]

10. acetate transport, Golgi apparatus
   H+ [cytosol] + acetate [cytosol] ⇌ H+ [Golgi apparatus] + acetate [Golgi apparatus]
   Genes: 100763738

11. ceramide transport protein
   N-acylsphingosine [cytosol] ⇌ N-acylsphingosine [Golgi apparatus]
   Genes: 100689038

12. ceramide transport protein
   D-glucosyl-N-acylsphingosine [cytosol] ⇌ D-glucosyl-N-acylsphingosine [Golgi apparatus]
   Genes: 100689038

13. choline phosphate intracellular transport
   choline phosphate(1-) [cytosol] ⇌ choline phosphate(1-) [Golgi apparatus]

14. choline intracellular transport
   Choline [Golgi apparatus] ⇌ Choline [cytosol]

15. cholesterol efflux (ATP depedent), golgi
   H2O [cytosol] + ATP(4-) [cytosol] + cholesterol [Golgi apparatus] → H+ [cytosol] + ADP(3-) [cytosol] + phosphate [cytosol] + cholesterol [cytosol]
   Genes: 100761226

16. CMP-Sia Golgi transport via CMP antiport
   CMP-N-acetyl-beta-neuraminate(2-) [cytosol] + CMP [Golgi apparatus] ⇌ CMP [cytosol] + CMP-N-acetyl-beta-neuraminate(2-) [Golgi apparatus]
   Genes: 100689322

17. CO2 Golgi transport
   CO2 [cytosol] ⇌ CO2 [Golgi apparatus]

18. CoA transport in Golgi via diffusion
   CoA [cytosol] ⇌ CoA [Golgi apparatus]

19. digalsgalside hs intracellular transport
   Digalactosylceramidesulfate [cytosol] ⇌ Digalactosylceramidesulfate [Golgi apparatus]

20. digalside hs intracellular transport
   Digalactosylceramide [cytosol] ⇌ Digalactosylceramide [Golgi apparatus]

21. F1alpha transport (from golgi to lysosome)
   F1alpha [Golgi apparatus] ⇌ F1alpha [lysosome]

22. blood group intracellular transport
   III3Fuc-nLc6Cer [Golgi apparatus] ⇌ III3Fuc-nLc6Cer [cytosol]

23. blood group intracellular transport
   Lea glycolipid [Golgi apparatus] ⇌ Lea glycolipid [cytosol]

24. blood group intracellular transport
   (Gal)2 (GalNAc)1 (Glc)1 (GlcNAc)1 (LFuc)2 (Cer)1 [Golgi apparatus] ⇌ (Gal)2 (GalNAc)1 (Glc)1 (GlcNAc)1 (LFuc)2 (Cer)1 [cytosol]

25. blood group intracellular transport
   IV3-a-NeuAc,III3-a-Fuc-nLc4Cer [Golgi apparatus] ⇌ IV3-a-NeuAc,III3-a-Fuc-nLc4Cer [cytosol]

26. blood group intracellular transport
   IV3-a-Neu5Ac,III4-a-Fuc-Lc4Cer [Golgi apparatus] ⇌ IV3-a-Neu5Ac,III4-a-Fuc-Lc4Cer [cytosol]

27. blood group intracellular transport
   Ley glycolipid [Golgi apparatus] ⇌ Ley glycolipid [cytosol]

28. blood group intracellular transport
   V3Fuc,III3Fuc-nLc6Cer [Golgi apparatus] ⇌ V3Fuc,III3Fuc-nLc6Cer [cytosol]

29. blood group intracellular transport
   (Gal)4 (Glc)1 (GlcNAc)3 (LFuc)3 (Cer)1 [Golgi apparatus] ⇌ (Gal)4 (Glc)1 (GlcNAc)3 (LFuc)3 (Cer)1 [cytosol]

30. blood group intracellular transport
   (Gal)3 (Glc)1 (GlcNAc)2 (LFuc)3 (Cer)1 [Golgi apparatus] ⇌ (Gal)3 (Glc)1 (GlcNAc)2 (LFuc)3 (Cer)1 [cytosol]

31. blood group intracellular transport
   Leb glycolipid [Golgi apparatus] ⇌ Leb glycolipid [cytosol]

32. blood group intracellular transport
   Lacto-N-fucopentaosyl III ceramide [Golgi apparatus] ⇌ Lacto-N-fucopentaosyl III ceramide [cytosol]

33. blood group intracellular transport
   (Gal)3 (Glc)1 (GlcNAc)1 (LFuc)2 (Cer)1 [Golgi apparatus] ⇌ (Gal)3 (Glc)1 (GlcNAc)1 (LFuc)2 (Cer)1 [cytosol]

34. fucgalgbside hs intracellular transport
   fucosyl galactosylgloboside [cytosol] ⇌ fucosyl galactosylgloboside [Golgi apparatus]

35. galacglcgalgbside hs intracellular transport
   Gal-GlcNAc-Gal globoside [cytosol] ⇌ Gal-GlcNAc-Gal globoside [Golgi apparatus]

36. blood group intracellular transport
   (Gal)3 (Glc)1 (GlcNAc)1 (LFuc)1 (Cer)1 [Golgi apparatus] ⇌ (Gal)3 (Glc)1 (GlcNAc)1 (LFuc)1 (Cer)1 [cytosol]

37. blood group intracellular transport
   (Gal)4 (Glc)1 (GlcNAc)2 (LFuc)1 (Cer)1 [Golgi apparatus] ⇌ (Gal)4 (Glc)1 (GlcNAc)2 (LFuc)1 (Cer)1 [cytosol]

38. blood group intracellular transport
   (Gal)6 (Glc)1 (GlcNAc)3 (LFuc)2 (Cer)1 [Golgi apparatus] ⇌ (Gal)6 (Glc)1 (GlcNAc)3 (LFuc)2 (Cer)1 [cytosol]

39. galgalgalthcrm hs intracellular transport
   Gal-Gal-Gal-Gal-Gal-Glc-Cer [cytosol] ⇌ Gal-Gal-Gal-Gal-Gal-Glc-Cer [Golgi apparatus]

40. galgluside hs intracellular transport
   galactosyl glucosyl ceramide [cytosol] ⇌ galactosyl glucosyl ceramide [Golgi apparatus]

41. galactocerebroside intracellular transport
   D-galactosyl-N-acylsphingosine [cytosol] ⇌ D-galactosyl-N-acylsphingosine [Golgi apparatus]

42. gd1b2 hs intracellular transport
   GD1beta [cytosol] ⇌ GD1beta [Golgi apparatus]

43. gd1c hs intracellular transport
   GD1c [cytosol] ⇌ GD1c [Golgi apparatus]

44. GDP intracellular transport
   GDP [cytosol] ⇌ GDP [Golgi apparatus]
   Genes: 100754505 and 100750532 and 100750358

45. glucose transport, Golgi apparatus
   D-glucose [cytosol] ⇌ D-glucose [Golgi apparatus]
   Genes: 100753506 or 100757783

46. gp1calpha hs intracellular transport
   GP1c alpha [cytosol] ⇌ GP1c alpha [Golgi apparatus]

47. gp1c hs intracellular transport
   GP1c [cytosol] ⇌ GP1c [Golgi apparatus]

48. gq1balpha hs intracellular transport
   GQ1balpha [cytosol] ⇌ GQ1balpha [Golgi apparatus]

49. gq1b hs intracellular transport
   GQ1b [cytosol] ⇌ GQ1b [Golgi apparatus]

50. gt1a hs intracellular transport
   GT1a [cytosol] ⇌ GT1a [Golgi apparatus]

51. H2O transport, Golgi apparatus
   H2O [cytosol] ⇌ H2O [Golgi apparatus]

52. proton diffusion (Golgi)
   H+ [Golgi apparatus] ⇌ H+ [cytosol]

53. potassium transport via proton antiport
   H+ [Golgi apparatus] + potassium [cytosol] ⇌ H+ [cytosol] + potassium [Golgi apparatus]
   Genes: 100769981 or 100759611

54. mannose efflux from Golgi apparatus
   D-Mannose [Golgi apparatus] → D-Mannose [cytosol]

55. sodium proton antiporter (H:NA is 1:1)
   Sodium (1+) [cytosol] + H+ [Golgi apparatus] ⇌ H+ [cytosol] + Sodium (1+) [Golgi apparatus]
   Genes: 100769981 or 100759611

56. oagd3 hs intracellular transport
   9-O-Acetylated GD3 [cytosol] ⇌ 9-O-Acetylated GD3 [Golgi apparatus]

57. oagt3 hs intracellular transport
   9-O-Acetylated GT3 [cytosol] ⇌ 9-O-Acetylated GT3 [Golgi apparatus]

58. phosphatidate scramblase
   phosphatidate(2-) [cytosol] ⇌ phosphatidate(2-) [Golgi apparatus]

59. 3'-Phosphoadenylyl sufate Golgi transport
   3'-Phosphoadenosine 5'-phosphosulfate; (2R,3S,4R,5R)-5-(6-amino-9H-purin-9-yl)-4-hydroxy-2-({[(sulfonatooxy)phosphinato]oxy}methyl)oxolan-3-yl phosphate [cytosol] ⇌ 3'-Phosphoadenosine 5'-phosphosulfate; (2R,3S,4R,5R)-5-(6-amino-9H-purin-9-yl)-4-hydroxy-2-({[(sulfonatooxy)phosphinato]oxy}methyl)oxolan-3-yl phosphate [Golgi apparatus]
   Genes: 100758269 or 100767088

60. adenosine 3',5'-bisphosphate Golgi transport
   adenosine 3',5'-bismonophosphate(4-) [Golgi apparatus] → adenosine 3',5'-bismonophosphate(4-) [cytosol]

61. phosphatidylcholine scramblase
   Phosphatidylcholine [cytosol] ⇌ Phosphatidylcholine [Golgi apparatus]

62. phosphatidylethanolamine scramblase
   phosphatidylethanolamine [cytosol] ⇌ phosphatidylethanolamine [Golgi apparatus]

63. phosphate transport, Golgi apparatus
   phosphate [Golgi apparatus] → phosphate [cytosol]

64. sgalside hs intracellular transport
   sulfatide galactocerebroside [cytosol] ⇌ sulfatide galactocerebroside [Golgi apparatus]

65. sphingomyelin intracellular transport
   sphingomyelin betaine [cytosol] ⇌ sphingomyelin betaine [Golgi apparatus]

66. UDPgalactose transport (Golgi)
   UDP-D-galactose(2-) [cytosol] → UDP-D-galactose(2-) [Golgi apparatus]
   Genes: 100756934

67. UDP-Gal Golgi transport via CMP antiport
   UMP(2-) [Golgi apparatus] + UDP-D-galactose(2-) [cytosol] ⇌ UDP-D-galactose(2-) [Golgi apparatus] + UMP(2-) [cytosol]
   Genes: 100689031

68. UDPGlcA Golgi transport via UMP antiport
   UDP-alpha-D-glucuronate(3-) [Golgi apparatus] + UMP(2-) [cytosol] ⇌ UDP-alpha-D-glucuronate(3-) [cytosol] + UMP(2-) [Golgi apparatus]

69. UDP-Glc Golgi transport via CMP antiport
   UDPglucose [cytosol] + UMP(2-) [Golgi apparatus] ⇌ UMP(2-) [cytosol] + UDPglucose [Golgi apparatus]
   Genes: 100759470

70. UDP-Xyl Golgi transport via CMP antiport
   UMP(2-) [Golgi apparatus] + UDP-alpha-D-xylose(2-) [cytosol] ⇌ UMP(2-) [cytosol] + UDP-alpha-D-xylose(2-) [Golgi apparatus]
   Genes: 100689030

71. UDP-GalNAc Golgi transport via CMP antiport
   UMP(2-) [Golgi apparatus] + UDP-N-acetyl-D-galactosamine(2-) [cytosol] ⇌ UDP-N-acetyl-D-galactosamine(2-) [Golgi apparatus] + UMP(2-) [cytosol]
   Genes: 100689031

72. UDP-GlcNAc Golgi transport via CMP antiport
   UDP-N-acetyl-alpha-D-glucosamine(2-) [cytosol] + UMP(2-) [Golgi apparatus] ⇌ UDP-N-acetyl-alpha-D-glucosamine(2-) [Golgi apparatus] + UMP(2-) [cytosol]
   Genes: 100759470 or 100689394 or 100689030

73. Xyl-L-Ser (protein) transport from endoplasmic reticulum to Golgi apparatus
   Xyl-L-Ser (protein) [endoplasmic reticulum] → Xyl-L-Ser (protein) [Golgi apparatus]

74. Transport of gncore 1, Golgi Apparatus
   GlcNAc-alpha-1,4-Core 1 [Golgi apparatus] ⇌ GlcNAc-alpha-1,4-Core 1 [cytosol]

75. N-acetyl-galactosamine intracellular transport
   N-acetyl-D-galactosamine [Golgi apparatus] ⇌ N-acetyl-D-galactosamine [cytosol]

76. GDPFuc Golgi transport via GMP antiport
   GDP-L-fucose(2-) [cytosol] + GMP(3-) [Golgi apparatus] ⇌ GDP-L-fucose(2-) [Golgi apparatus] + GMP(3-) [cytosol]
   Genes: 100689382

77. GMP transport (Golgi)
   GMP(3-) [cytosol] ⇌ GMP(3-) [Golgi apparatus]

Subsystem: Transport, Golgi Apparatus